One subsystem of AGORA2 Staphylococcus epidermidis FRI909, a genome-scale metabolic model of Staphylococcus epidermidis FRI909, version 2.01: 12 reactions and 11 genes.

reaction | equation | compartment | EC | gene rule | PMID
NAD Kinase | ATP + NAD+ => ADP + H+ + NADP+ | cytosol | 2.7.1.23 | GSEF_RS10875 | -
NAD kinase (dTTP) | dTTP + NAD+ => dTDP + H+ + NADP+ | cytosol | 2.7.1.23 | GSEF_RS10875 | -
nicotinamide-nucleotide adenylyltransferase | ATP + H+ + NMN => NAD+ + Diphosphate | cytosol | 2.7.7.1, 2.7.7.18 | GSEF_RS06715 | -
NMN phosphatase | ADP + H+ + NMN => ATP + N-Ribosylnicotinamide | cytosol | 3.1.3.2 | GSEF_RS09655 | -
Purine-Nucleoside Phosphorylase | phosphate + N-Ribosylnicotinamide <=> H+ + Nicotinamide + alpha-D-Ribose 1-phosphate | cytosol | 2.4.2.-, 2.4.2.1 | GSEF_RS00170 or WP_002447810.1 | -
nicotinamidase | H2O + Nicotinamide => Nicotinate + Ammonium | cytosol | 3.5.1.19 | GSEF_RS01445 | -
NAPRTase | H+ + Nicotinate + 5-Phospho-alpha-D-ribose 1-diphosphate => Nicotinate D-ribonucleotide + Diphosphate | cytosol | 2.4.2.11 | GSEF_RS01470 or WP_002458560.1 | -
Nicotinate-Nucleotide Adenylyltransferase | ATP + H+ + Nicotinate D-ribonucleotide => Deamino-NAD+ + Diphosphate | cytosol | 2.7.7.1, 2.7.7.18 | 764544.3.949_4.peg | -
NAD synthase (nh3) | ATP + Deamino-NAD+ + Ammonium => AMP + H+ + NAD+ + Diphosphate | cytosol | 6.3.1.5, 6.3.5.1 | 764544.3.2100.peg | -
NAD Synthase (Glutamine-Hydrolysing) | ATP + Deamino-NAD+ + L-glutamine + H2O => AMP + L-glutamate + H+ + NAD+ + Diphosphate | cytosol | 6.3.5.1 | purS [WP_001831728.1] | -
Nicotinate-nucleotide dimethylbenzimidazole phosphoribosyltransferase | 5,6-Dimethylbenzimidazole + Nicotinate D-ribonucleotide => N1-(5-Phospho-alpha-D-ribosyl)-5,6-dimethylbenzimidazole + H+ + Nicotinate | cytosol | 2.4.2.21 | - | -
nucleotide phosphatase | H+ + Nicotinate + alpha-D-Ribose 1-phosphate <=> Nicotinate D-ribonucleoside + phosphate | cytosol | 2.4.2.1 | GSEF_RS00170 or WP_002447810.1 | -

Genes: GSEF_RS10875, 764544.3.2100.peg, purS, GSEF_RS01470, WP_002458560.1, GSEF_RS06715, GSEF_RS09655, GSEF_RS01445, 764544.3.949_4.peg, GSEF_RS00170, WP_002447810.1

Subsystem: NAD metabolism